Glycerophospholipid metabolism in an organism or community that the file does not name
Subsystem of LrGG_Model (egreen18/LrGG_GEM), a genome-scale metabolic model of an organism or community that the file does not name. It holds 66 reactions and 10 genes.
The model file names no subsystems; reactions are grouped by the subsystem or pathway that their identifiers have in BiGG, VMH, KEGG or MetaCyc, so a group may be only a fragment of its pathway.

reaction | equation | compartment | EC | gene rule | PMID
R_ACPPAT120: Acyl-(acyl carrier protein):phosphate acyltransferase (C12:0) | Phosphate + H+ + Dodecanoyl-ACP (n-C12:0ACP) -> Acyl carrier protein + Dodecanoly-phosphate (n-C12:0) | cytosol | - | lcl_NC_013198_1_prot_WP_005684360_1_1621 or lcl_NC_013198_1_prot_WP_005684363_1_1622 | -
R_APH120: Acylphosphatase (C12:0) | H2O + Dodecanoly-phosphate (n-C12:0) -> Phosphate + 2 H+ + Dodecanoate (n-C12:0) | cytosol | - | - | -
R_2AGPEAT120: 2-acyl-glycerophospho-ethanolamine acyltransferase (n-C12:0) | ATP + 2-Acyl-sn-glycero-3-phosphoethanolamine (n-C12:0) + Dodecanoate (n-C12:0) -> AMP + Phosphatidylethanolamine (didodecanoyl, n-C12:0) + Diphosphate | cytosol | - | - | -
R_ACPPAT140: Acyl-(acyl carrier protein):phosphate acyltransferase (C14:0) | Phosphate + H+ + Myristoyl-ACP (n-C14:0ACP) -> Acyl carrier protein + Tetradecanoyl-phosphate (n-C14:0) | cytosol | - | lcl_NC_013198_1_prot_WP_005684360_1_1621 or lcl_NC_013198_1_prot_WP_005684363_1_1622 | -
R_APH140: Acylphosphatase (C14:0) | H2O + Tetradecanoyl-phosphate (n-C14:0) -> Phosphate + 2 H+ + Tetradecanoate (n-C14:0) | cytosol | - | - | -
R_2AGPEAT140: 2-acyl-glycerophospho-ethanolamine acyltransferase (n-C14:0) | ATP + 2-Acyl-sn-glycero-3-phosphoethanolamine (n-C14:0) + Tetradecanoate (n-C14:0) -> AMP + Diphosphate + Phosphatidylethanolamine (ditetradecanoyl, n-C14:0) | cytosol | - | - | -
R_ACPPAT141: Acyl-(acyl carrier protein):phosphate acyltransferase (C14:1) | Phosphate + H+ + Cis-tetradec-7-enoyl-[acyl-carrier protein] (n-C14:1) -> Acyl carrier protein + Tetradecanoyl-phosphate (n-C14:1) | cytosol | - | lcl_NC_013198_1_prot_WP_005684360_1_1621 or lcl_NC_013198_1_prot_WP_005684363_1_1622 | -
R_APH141: Acylphosphatase (C14:1) | H2O + Tetradecanoyl-phosphate (n-C14:1) -> Phosphate + 2 H+ + Tetradecenoate (n-C14:1) | cytosol | - | - | -
R_2AGPEAT141: 2-acyl-glycerophospho-ethanolamine acyltransferase (n-C14:1) | ATP + 2-Acyl-sn-glycero-3-phosphoethanolamine (n-C14:1) + Tetradecenoate (n-C14:1) -> AMP + Diphosphate + Phosphatidylethanolamine (ditetradec-7-enoyl, n-C14:1) | cytosol | - | - | -
R_ACPPAT160: Acyl-(acyl carrier protein):phosphate acyltransferase (C16:0) | Phosphate + H+ + Palmitoyl-ACP (n-C16:0ACP) -> Acyl carrier protein + Hexadecanoyl-phosphate (n-C16:0) | cytosol | - | lcl_NC_013198_1_prot_WP_005684360_1_1621 or lcl_NC_013198_1_prot_WP_005684363_1_1622 | -
R_APH160: Acylphosphatase (C16:0) | H2O + Hexadecanoyl-phosphate (n-C16:0) -> Phosphate + 2 H+ + Hexadecanoate (n-C16:0) | cytosol | - | - | -
R_2AGPEAT160: 2-acyl-glycerophospho-ethanolamine acyltransferase (n-C16:0) | ATP + 2-Acyl-sn-glycero-3-phosphoethanolamine (n-C16:0) + Hexadecanoate (n-C16:0) -> AMP + Diphosphate + Phosphatidylethanolamine (dihexadecanoyl, n-C16:0) | cytosol | 2.3.1.40 | - | -
R_ACPPAT161: Acyl-(acyl carrier protein):phosphate acyltransferase (C16:1) | Phosphate + H+ + Cis-hexadec-9-enoyl-[acyl-carrier protein] (n-C16:1) -> Acyl carrier protein + Hexadecanoyl-phosphate (n-C16:1) | cytosol | - | lcl_NC_013198_1_prot_WP_005684360_1_1621 or lcl_NC_013198_1_prot_WP_005684363_1_1622 | -
R_APH161: Acylphosphatase (C16:1) | H2O + Hexadecanoyl-phosphate (n-C16:1) -> Phosphate + 2 H+ + Hexadecenoate (n-C16:1) | cytosol | - | - | -
R_ACPPAT180: Acyl-(acyl carrier protein):phosphate acyltransferase (C18:0) | Phosphate + H+ + Octadecanoyl-ACP (n-C18:0ACP) -> Acyl carrier protein + Octadecanoyl-phosphate (n-C18:0) | cytosol | - | lcl_NC_013198_1_prot_WP_005684360_1_1621 or lcl_NC_013198_1_prot_WP_005684363_1_1622 | -
R_APH180: Acylphosphatase (C18:0) | H2O + Octadecanoyl-phosphate (n-C18:0) -> Phosphate + 2 H+ + Octadecanoate (n-C18:0) | cytosol | - | - | -
R_ACPPAT181: Acyl-(acyl carrier protein):phosphate acyltransferase (C18:1) | Phosphate + H+ + Cis-octadec-11-enoyl-[acyl-carrier protein] (n-C18:1) -> Acyl carrier protein + Octadecanoyl-phosphate (n-C18:1) | cytosol | - | lcl_NC_013198_1_prot_WP_005684360_1_1621 or lcl_NC_013198_1_prot_WP_005684363_1_1622 | -
R_APH181: Acylphosphatase (C18:1) | H2O + Octadecanoyl-phosphate (n-C18:1) -> Phosphate + 2 H+ + Octadecenoate (n-C18:1) | cytosol | - | - | -
R_DAGK160: Diacylglycerol kinase (n-C16:0) | ATP + 1,2-Diacyl-sn-glycerol (dihexadecanoyl, n-C16:0) -> ADP + H+ + 1,2-dihexadecanoyl-sn-glycerol 3-phosphate | cytosol | 2.7.1.107 | lcl_NC_013198_1_prot_WP_005713716_1_979 | -
R_DASYN160: CDP-diacylglycerol synthetase (n-C16:0) | H+ + CTP + 1,2-dihexadecanoyl-sn-glycerol 3-phosphate -> Diphosphate + CDP-1,2-dihexadecanoylglycerol | cytosol | 2.7.7.41 | lcl_NC_013198_1_prot_WP_005684975_1_2710 | -
R_CDPPT160: CDPPT160 | Myo-Inositol + CDP-1,2-dihexadecanoylglycerol -> H+ + CMP + Phosphatidyl 1D myo inositol | cytosol | - | - | -
R_PGSA160: Phosphatidylglycerol synthase (n-C16:0) | Glycerol 3-phosphate + CDP-1,2-dihexadecanoylglycerol -> H+ + CMP + Phosphatidylglycerophosphate (dihexadecanoyl, n-C16:0) | cytosol | 2.7.8.5 | - | -
R_PGPP160: Phosphatidylglycerol phosphate phosphatase (n-C16:0) | H2O + Phosphatidylglycerophosphate (dihexadecanoyl, n-C16:0) -> Phosphate + Phosphatidylglycerol (dihexadecanoyl, n-C16:0) | cytosol | 3.1.3.27 | - | -
R_DAGK181: Diacylglycerol kinase (n-C18:1) | ATP + 1,2-Diacyl-sn-glycerol (dioctadec-11-enoyl, n-C18:1) -> ADP + H+ + 1,2-dioctadec-11-enoyl-sn-glycerol 3-phosphate | cytosol | - | lcl_NC_013198_1_prot_WP_005713716_1_979 | -
R_DASYN181: CDP-diacylglycerol synthetase (n-C18:1) | H+ + CTP + 1,2-dioctadec-11-enoyl-sn-glycerol 3-phosphate -> Diphosphate + CDP-1,2-dioctadec-11-enoylglycerol | cytosol | 2.7.7.41 | lcl_NC_013198_1_prot_WP_005684975_1_2710 | -
R_PSSA181: Phosphatidylserine syntase (n-C18:1) | L-Serine + CDP-1,2-dioctadec-11-enoylglycerol -> H+ + CMP + Phosphatidylserine (dioctadec-11-enoyl, n-C18:1) | cytosol | 2.7.8.8 | - | -
R_PSD181: Phosphatidylserine decarboxylase (n-C18:1) | H+ + Phosphatidylserine (dioctadec-11-enoyl, n-C18:1) -> Phosphatidylethanolamine (dioctadec-11-enoyl, n-C18:1) + CO2 | cytosol | 4.1.1.65 | - | -
R_GPDDA1: Glycerophosphodiester phosphodiesterase (Glycerophosphocholine) | H2O + Sn-Glycero-3-phosphocholine -> H+ + Glycerol 3-phosphate + Choline | cytosol | 3.1.4.46 | lcl_NC_013198_1_prot_WP_005684954_1_2694 or lcl_NC_013198_1_prot_WP_014569317_1_780 or lcl_NC_013198_1_prot_WP_014569747_1_1753 | -
R_G3PAT160: Glycerol-3-phosphate acyltransferase (C16:0) | Palmitoyl-ACP (n-C16:0ACP) + Glycerol 3-phosphate -> Acyl carrier protein + 1-hexadecanoyl-sn-glycerol 3-phosphate | cytosol | 2.3.1.15 | lcl_NC_013198_1_prot_WP_005684360_1_1621 or lcl_NC_013198_1_prot_WP_005684363_1_1622 or lcl_NC_013198_1_prot_WP_005688010_1_1378 | -
R_AGPAT160: 1-hexadecanoyl-sn-glycerol 3-phosphate O-acyltransferase (n-C16:0) | Palmitoyl-ACP (n-C16:0ACP) + 1-hexadecanoyl-sn-glycerol 3-phosphate -> Acyl carrier protein + 1,2-dihexadecanoyl-sn-glycerol 3-phosphate | cytosol | 2.3.1.51 | - | -
R_G3PAT161: Glycerol-3-phosphate acyltransferase (C16:1) | Cis-hexadec-9-enoyl-[acyl-carrier protein] (n-C16:1) + Glycerol 3-phosphate -> Acyl carrier protein + 1-hexadec-9-enoyl-sn-glycerol 3-phosphate | cytosol | 2.3.1.15 | lcl_NC_013198_1_prot_WP_005684360_1_1621 or lcl_NC_013198_1_prot_WP_005684363_1_1622 or lcl_NC_013198_1_prot_WP_005688010_1_1378 | -
R_AGPAT161: 1-hexadec-7-enoyl-sn-glycerol 3-phosphate O-acyltransferase (n-C16:1) | Cis-hexadec-9-enoyl-[acyl-carrier protein] (n-C16:1) + 1-hexadec-9-enoyl-sn-glycerol 3-phosphate -> Acyl carrier protein + 1,2-dihexadec-9-enoyl-sn-glycerol 3-phosphate | cytosol | 2.3.1.51 | - | -
R_DASYN161: CDP-diacylglycerol synthetase (n-C16:1) | H+ + CTP + 1,2-dihexadec-9-enoyl-sn-glycerol 3-phosphate -> Diphosphate + CDP-1,2-dihexadec-9-enoylglycerol | cytosol | 2.7.7.41 | lcl_NC_013198_1_prot_WP_005684975_1_2710 | -
R_PGSA161: Phosphatidylglycerol synthase (n-C16:1) | Glycerol 3-phosphate + CDP-1,2-dihexadec-9-enoylglycerol -> H+ + CMP + Phosphatidylglycerophosphate (dihexadec-9-enoyl, n-C16:1) | cytosol | 2.7.8.5 | - | -
R_G3PAT180: Glycerol-3-phosphate acyltransferase (C18:0) | Octadecanoyl-ACP (n-C18:0ACP) + Glycerol 3-phosphate -> Acyl carrier protein + 1-octadecanoyl-sn-glycerol 3-phosphate | cytosol | 2.3.1.15 | lcl_NC_013198_1_prot_WP_005684360_1_1621 or lcl_NC_013198_1_prot_WP_005684363_1_1622 or lcl_NC_013198_1_prot_WP_005688010_1_1378 | -
R_AGPAT180: 1-octadecanoyl-sn-glycerol 3-phosphate O-acyltransferase (n-C18:0) | Octadecanoyl-ACP (n-C18:0ACP) + 1-octadecanoyl-sn-glycerol 3-phosphate -> Acyl carrier protein + 1,2-dioctadecanoyl-sn-glycerol 3-phosphate | cytosol | 2.3.1.51 | - | -
R_DASYN180: CDP-diacylglycerol synthetase (n-C18:0) | H+ + CTP + 1,2-dioctadecanoyl-sn-glycerol 3-phosphate -> Diphosphate + CDP-1,2-dioctadecanoylglycerol | cytosol | 2.7.7.41 | lcl_NC_013198_1_prot_WP_005684975_1_2710 | -
R_PSSA180: Phosphatidylserine syntase (n-C18:0) | L-Serine + CDP-1,2-dioctadecanoylglycerol -> H+ + CMP + Phosphatidylserine (dioctadecanoyl, n-C18:0) | cytosol | 2.7.8.8 | - | -
R_PSD180: Phosphatidylserine decarboxylase (n-C18:0) | H+ + Phosphatidylserine (dioctadecanoyl, n-C18:0) -> Phosphatidylethanolamine (dioctadecanoyl, n-C18:0) + CO2 | cytosol | 4.1.1.65 | - | -
R_G3PAT181: Glycerol-3-phosphate acyltransferase (C18:1) | Cis-octadec-11-enoyl-[acyl-carrier protein] (n-C18:1) + Glycerol 3-phosphate -> Acyl carrier protein + 1-octadec-11-enoyl-sn-glycerol 3-phosphate | cytosol | 2.3.1.15 | lcl_NC_013198_1_prot_WP_005684360_1_1621 or lcl_NC_013198_1_prot_WP_005684363_1_1622 or lcl_NC_013198_1_prot_WP_005688010_1_1378 | -
R_AGPAT181: 1-octadec-7-enoyl-sn-glycerol 3-phosphate O-acyltransferase (n-C18:1) | Cis-octadec-11-enoyl-[acyl-carrier protein] (n-C18:1) + 1-octadec-11-enoyl-sn-glycerol 3-phosphate -> Acyl carrier protein + 1,2-dioctadec-11-enoyl-sn-glycerol 3-phosphate | cytosol | 2.3.1.51 | - | -
R_G3PD1: Glycerol-3-phosphate dehydrogenase (NAD) | NAD+ + Glycerol 3-phosphate <-> H+ + NADH + Dihydroxyacetone phosphate | cytosol | 1.1.1.94 | lcl_NC_013198_1_prot_WP_014569366_1_877 | -
R_G3PD4: Glycerol 3 phosphate dehydrogenase  menaquinone 7 | Glycerol 3-phosphate + Menaquinone 7 -> Dihydroxyacetone phosphate + Menaquinol 7 | cytosol | - | lcl_NC_013198_1_prot_WP_015764870_1_626 | -
R_GPDDA1pp: Glycerophosphodiester phosphodiesterase (Glycerophosphocholine) | H2O + Sn-Glycero-3-phosphocholine -> H+ + Choline + Glycerol 3-phosphate | periplasm | 3.1.4.46 | - | -
R_GPDDA3: Glycerophosphodiester phosphodiesterase (Glycerophosphoserine) | H2O + Glycerophosphoserine -> H+ + L-Serine + Glycerol 3-phosphate | cytosol | 3.1.4.46 | lcl_NC_013198_1_prot_WP_005684954_1_2694 or lcl_NC_013198_1_prot_WP_014569317_1_780 or lcl_NC_013198_1_prot_WP_014569747_1_1753 | -
R_GPDDA4: Glycerophosphodiester phosphodiesterase (Glycerophosphoglycerol) | H2O + Glycerophosphoglycerol -> H+ + Glycerol + Glycerol 3-phosphate | cytosol | 3.1.4.46 | lcl_NC_013198_1_prot_WP_005684954_1_2694 or lcl_NC_013198_1_prot_WP_014569317_1_780 or lcl_NC_013198_1_prot_WP_014569747_1_1753 | -
R_GPDDA5: Glycerophosphodiester phosphodiesterase (Glycerophosphoinositol) | H2O + Sn-Glycero-3-phospho-1-inositol -> H+ + Myo-Inositol + Glycerol 3-phosphate | cytosol | 3.1.4.44 | lcl_NC_013198_1_prot_WP_005684954_1_2694 or lcl_NC_013198_1_prot_WP_014569317_1_780 or lcl_NC_013198_1_prot_WP_014569747_1_1753 | -
R_LPLIPAL2E180: Lysophospholipase L2 (2-acylglycerophosphoethanolamine, n-C18:0) | H2O + 2-Acyl-sn-glycero-3-phosphoethanolamine (n-C18:0) -> H+ + Octadecanoate (n-C18:0) + Sn-Glycero-3-phosphoethanolamine | cytosol | 3.1.1.5 | - | -
R_GPDDA2: Glycerophosphodiester phosphodiesterase (Glycerophosphoethanolamine) | H2O + Sn-Glycero-3-phosphoethanolamine -> H+ + Glycerol 3-phosphate + Ethanolamine | cytosol | 3.1.4.46 | lcl_NC_013198_1_prot_WP_005684954_1_2694 or lcl_NC_013198_1_prot_WP_014569317_1_780 or lcl_NC_013198_1_prot_WP_014569747_1_1753 | -
R_PAPA181pp: Phosphatidate phosphatase (periplasmic, n-C18:1) | H2O + 1,2-dioctadec-11-enoyl-sn-glycerol 3-phosphate -> 1,2-Diacyl-sn-glycerol (dioctadec-11-enoyl, n-C18:1) + Phosphate | periplasm | - | - | -
R_PGPP160pp: Phosphatidylglycerol phosphate phosphatase (periplasm, n-C16:0) | H2O + Phosphatidylglycerophosphate (dihexadecanoyl, n-C16:0) -> Phosphate + Phosphatidylglycerol (dihexadecanoyl, n-C16:0) | periplasm | 3.1.3.27 | - | -
R_CLPNS160pp: Cardiolipin synthase (periplasmic, n-C16:0) | 2 Phosphatidylglycerol (dihexadecanoyl, n-C16:0) <-> Cardiolipin (tetrahexadecanoyl, n-C16:0) + Glycerol | periplasm | - | - | -
R_CLPNH160pp: Cardiolipin hydrolase (periplasm, n-C16:0) | H2O + Cardiolipin (tetrahexadecanoyl, n-C16:0) -> H+ + Phosphatidylglycerol (dihexadecanoyl, n-C16:0) + 1,2-dihexadecanoyl-sn-glycerol 3-phosphate | periplasm | - | - | -
R_PAPA160pp: Phosphatidate phosphatase (periplasmic, n-C16:0) | H2O + 1,2-dihexadecanoyl-sn-glycerol 3-phosphate -> 1,2-Diacyl-sn-glycerol (dihexadecanoyl, n-C16:0) + Phosphate | periplasm | 3.1.3.4 | - | -
R_PLIPA2G160pp: Phospholipase A2 (phosphatidylglycerol, n-C16:0) (periplasm) | H2O + Phosphatidylglycerol (dihexadecanoyl, n-C16:0) -> H+ + Hexadecanoate (n-C16:0) + 1-Acyl-sn-glycero-3-phosphoglycerol (n-C16:0) | periplasm | - | - | -
R_LPLIPAL1G160pp: Lysophospholipase L1 (2-acylglycerophosphoglycerol, n-C16:0) (periplasm) | H2O + 1-Acyl-sn-glycero-3-phosphoglycerol (n-C16:0) -> H+ + Hexadecanoate (n-C16:0) + Glycerophosphoglycerol | periplasm | - | - | -
R_PGPP161pp: Phosphatidylglycerol phosphate phosphatase (periplasm, n-C16:1) | H2O + Phosphatidylglycerophosphate (dihexadec-9-enoyl, n-C16:1) -> Phosphate + Phosphatidylglycerol (dihexadec-9-enoyl, n-C16:1) | periplasm | 3.1.3.27 | - | -
R_PLIPA2G161pp: Phospholipase A2 (phosphatidylglycerol, n-C16:1) (periplasm) | H2O + Phosphatidylglycerol (dihexadec-9-enoyl, n-C16:1) -> H+ + Hexadecenoate (n-C16:1) + 1-Acyl-sn-glycero-3-phosphoglycerol (n-C16:1) | periplasm | - | - | -
R_LPLIPAL1G161pp: Lysophospholipase L1 (2-acylglycerophosphoglycerol, n-C16:1) (periplasm) | H2O + 1-Acyl-sn-glycero-3-phosphoglycerol (n-C16:1) -> H+ + Hexadecenoate (n-C16:1) + Glycerophosphoglycerol | periplasm | - | - | -
R_PLIPA1E120pp: Phospholipase A1 (phosphatidylethanolamine, n-C12:0) (periplasm) | H2O + Phosphatidylethanolamine (didodecanoyl, n-C12:0) -> H+ + 2-Acyl-sn-glycero-3-phosphoethanolamine (n-C12:0) + Dodecanoate (n-C12:0) | periplasm | - | - | -
R_PLIPA1E140pp: Phospholipase A1 (phosphatidylethanolamine, n-C14:0) (periplasm) | H2O + Phosphatidylethanolamine (ditetradecanoyl, n-C14:0) -> H+ + 2-Acyl-sn-glycero-3-phosphoethanolamine (n-C14:0) + Tetradecanoate (n-C14:0) | periplasm | - | - | -
R_PLIPA1E141pp: Phospholipase A1 (phosphatidylethanolamine, n-C14:1) (periplasm) | H2O + Phosphatidylethanolamine (ditetradec-7-enoyl, n-C14:1) -> H+ + 2-Acyl-sn-glycero-3-phosphoethanolamine (n-C14:1) + Tetradecenoate (n-C14:1) | periplasm | - | - | -
R_PLIPA1E160pp: Phospholipase A1 (phosphatidylethanolamine, n-C16:0) (periplasm) | H2O + Phosphatidylethanolamine (dihexadecanoyl, n-C16:0) -> H+ + 2-Acyl-sn-glycero-3-phosphoethanolamine (n-C16:0) + Hexadecanoate (n-C16:0) | periplasm | 3.1.1.32 | - | -
R_PLIPA1E180pp: Phospholipase A1 (phosphatidylethanolamine, n-C18:0) (periplasm) | H2O + Phosphatidylethanolamine (dioctadecanoyl, n-C18:0) -> H+ + 2-Acyl-sn-glycero-3-phosphoethanolamine (n-C18:0) + Octadecanoate (n-C18:0) | periplasm | 3.1.1.32 | - | -
R_PLIPA2E181pp: Phospholipase A2 (phosphatidylethanolamine, n-C18:1) (periplasm) | H2O + Phosphatidylethanolamine (dioctadec-11-enoyl, n-C18:1) -> H+ + Octadecenoate (n-C18:1) + 1-Acyl-sn-glycero-3-phosphoethanolamine (n-C18:1) | periplasm | - | - | -
R_LPLIPAL1E181pp: Lysophospholipase L1 (2-acylglycerophosphoethanolamine, n-C18:1) (periplasm) | H2O + 1-Acyl-sn-glycero-3-phosphoethanolamine (n-C18:1) -> H+ + Octadecenoate (n-C18:1) + Sn-Glycero-3-phosphoethanolamine | periplasm | - | - | -

Genes: lcl_NC_013198_1_prot_WP_005684360_1_1621, lcl_NC_013198_1_prot_WP_005684363_1_1622, lcl_NC_013198_1_prot_WP_005713716_1_979, lcl_NC_013198_1_prot_WP_005684975_1_2710, lcl_NC_013198_1_prot_WP_005688010_1_1378, lcl_NC_013198_1_prot_WP_014569366_1_877, lcl_NC_013198_1_prot_WP_015764870_1_626, lcl_NC_013198_1_prot_WP_005684954_1_2694, lcl_NC_013198_1_prot_WP_014569317_1_780, lcl_NC_013198_1_prot_WP_014569747_1_1753